Fructose and mannose metabolism in Clostridium sp D5
Subsystem of AGORA2 Clostridium sp D5, a genome-scale metabolic model of Clostridium sp D5, version 2.01. It holds 11 reactions and 29 genes.

reaction | equation | compartment | EC | gene rule | PMID
D-Fructose 1-Phosphate D-Glyceraldehyde-3-Phosphate-Lyase | D-Fructose 1-phosphate ⇌ Dihydroxyacetone phosphate + D-Glyceraldehyde | cytosol | 4.1.2.13 | HMPREF0240_RS16930 or HMPREF0240_RS11670 or HMPREF0240_RS07290 or HMPREF0240_RS12875 or HMPREF0240_RS01865 or HMPREF0240_RS01745 or HMPREF0240_RS03870 or HMPREF0240_RS17620 or HMPREF0240_RS16940 | -
Rhamnulose-1-phosphate aldolase | L-Rhamnulose 1-phosphate ⇌ Dihydroxyacetone phosphate + (S)-lactaldehyde | cytosol | 4.1.2.19 | HMPREF0240_RS19810 | -
L-fucose isomerase | L-fucose ⇌ L-fuculose | cytosol | 5.3.1.25 | HMPREF0240_RS13260 | -
L-fuculokinase | ATP + L-fuculose → ADP + L-Fuculose 1-phosphate + H+ | cytosol | 2.7.1.51 | HMPREF0240_RS13255 | -
Alpha-galactosidase (EC 3.2.1.22) | H2O + mannotriose (beta-1,4) ⇌ D-Galactose + Melibiose | cytosol | 3.2.1.22 | HMPREF0240_RS19520 or HMPREF0240_RS10770 or HMPREF0240_RS08405 | -
Phosphomannomutase | D-Mannose 1-phosphate ⇌ D-Mannose 6-phosphate | cytosol | 5.4.2.8 | HMPREF0240_RS13425 or HMPREF0240_RS03880 | -
Mannose-6-Phosphate Isomerase | D-Mannose 6-phosphate ⇌ D-Fructose 6-phosphate | cytosol | 5.3.1.8 | HMPREF0240_RS18165 or HMPREF0240_RS00720 or HMPREF0240_RS21060 | -
L-rhamnose isomerase | L-Rhamnose ⇌ L-Rhamnulose | cytosol | 5.3.1.14 | HMPREF0240_RS02860 or HMPREF0240_RS12920 or HMPREF0240_RS18630 | -
rhamnulokinase | ATP + L-Rhamnulose → ADP + H+ + L-Rhamnulose 1-phosphate | cytosol | 2.7.1.5 | HMPREF0240_RS02870 or HMPREF0240_RS18620 or HMPREF0240_RS12915 or HMPREF0240_RS00160 or HMPREF0240_RS19820 | -
D-Sorbitol Dehydrogenase (D-Fructose Producing) | NAD+ + D-glucitol → D-Fructose + H+ + NADH | cytosol | 1.1.1.14, 1.1.1.15 | HMPREF0240_RS04460 | -
Hexokinase (D-Fructose:ATP) | ATP + D-Fructose → ADP + D-Fructose 6-phosphate + H+ | cytosol | 2.7.1.1, 2.7.1.4 | - | -

Genes: HMPREF0240_RS16930, HMPREF0240_RS11670, HMPREF0240_RS07290, HMPREF0240_RS12875, HMPREF0240_RS01865, HMPREF0240_RS01745, HMPREF0240_RS03870, HMPREF0240_RS17620, HMPREF0240_RS16940, HMPREF0240_RS13260, HMPREF0240_RS13255, HMPREF0240_RS18165, HMPREF0240_RS00720, HMPREF0240_RS21060, HMPREF0240_RS19520, HMPREF0240_RS10770, HMPREF0240_RS08405, HMPREF0240_RS13425, HMPREF0240_RS03880, HMPREF0240_RS02860, HMPREF0240_RS12920, HMPREF0240_RS18630, HMPREF0240_RS02870, HMPREF0240_RS18620, HMPREF0240_RS12915, HMPREF0240_RS00160, HMPREF0240_RS19820, HMPREF0240_RS19810, HMPREF0240_RS04460